A KEGG organism pathway
Organism: Wolbachia endosymbiont of Delia radicum (Prokaryotes > Bacteria > Alphaproteobacteria > Wolbachia)
Genes are placed on KEGG's reference pathway by orthology. The organism may not use every step.

## Reactions
* N-Acetyl-L-glutamate => N-Acetyl-L-glutamate 5-phosphate. ATP + N-Acetyl-L-glutamate <=> ADP + N-Acetyl-L-glutamate 5-phosphate (R02649, EC 2.7.2.8). Catalysed by acetylglutamate kinase: argB (L2227_07285).
* N-Acetyl-L-glutamate 5-semialdehyde => N-Acetylornithine. N-Acetylornithine + 2-Oxoglutarate <=> N-Acetyl-L-glutamate 5-semialdehyde + L-Glutamate (R02283, EC 2.6.1.11). Catalysed by acetylornithine/N-succinyldiaminopimelate aminotransferase: L2227_03155, L2227_04355.
* Ammonia => L-Glutamine. ATP + L-Glutamate + Ammonia <=> ADP + Orthophosphate + L-Glutamine (R00253, EC 6.3.1.2). Catalysed by glutamine synthetase: L2227_06955.
* L-Glutamine => Carbamoyl phosphate. 2 ATP + L-Glutamine + HCO3- + H2O <=> 2 ADP + Orthophosphate + L-Glutamate + Carbamoyl phosphate (R00575, EC 6.3.5.5). Catalysed by carbamoyl-phosphate synthase large subunit: carB (L2227_04315); carbamoyl-phosphate synthase small subunit: carA (L2227_01505).
* L-Glutamate <=> Ammonia. L-Glutamate + NAD+ + H2O <=> 2-Oxoglutarate + Ammonia + NADH + H+ (R00243, EC 1.4.1.2). Catalysed by glutamate dehydrogenase: L2227_02515.
* L-Glutamine => Ammonia. L-Glutamine + H2O <=> L-Glutamate + Ammonia (R00256, EC 3.5.1.2, 6.3.5.5). Catalysed by carbamoyl-phosphate synthase large subunit: carB; carbamoyl-phosphate synthase small subunit: carA; phosphoribosylformylglycinamidine synthase subunit PurQ / glutaminase: L2227_05440.
* 2-Oxoglutarate => L-Glutamate. L-Aspartate + 2-Oxoglutarate <=> Oxaloacetate + L-Glutamate (R00355, EC 2.6.1.1). Catalysed by aspartate aminotransferase: L2227_05385.

This pathway is Arginine biosynthesis - Wolbachia endosymbiont of Delia radicum.
KEGG pathway wej00220
Class: Metabolism > Amino acid metabolism
